Heme synthesis in Blautia hydrogenotrophica DSM 10507
Subsystem of Blautia hydrogenotrophica DSM 10507 (danielriosgarza/hungerGamesModel), a genome-scale metabolic model of Blautia hydrogenotrophica DSM 10507. It holds 5 reactions and 7 genes.

reaction | equation | compartment | EC | gene rule | PMID
CPPPGO: Coproporphyrinogen Oxidase (O2 Required) | Coproporphyrinogen III + 2 H+ + O2 => 2 CO2 + 2 H2O + Protoporphyrinogen IX | cytoplasm | 1.3.3.3 | 476272.21.peg.2554 | -
G1SAT: glutamate-1-semialdehyde aminotransferase | L-Glutamate 1-semialdehyde <=> 5-Amino-4-oxopentanoate | cytoplasm | 5.4.3.8 | 476272.21.peg.2408 or 476272.21.peg.1781 or 476272.21.peg.147 or 476272.21.peg.3224 | -
PPBNGS: Porphobilinogen Synthase | 2 5-Amino-4-oxopentanoate => 2 H2O + H+ + Porphobilinogen | cytoplasm | 4.2.1.24 | 476272.21.peg.3222 | -
HMBS: Hydroxymethylbilane Synthase | H2O + 4 Porphobilinogen => Hydroxymethylbilane + 4 Ammonium | cytoplasm | 2.5.1.61, 4.3.1.8 | 476272.21.peg.3220 | -
UPP3S: Uroporphyrinogen-Iii Synthase | Hydroxymethylbilane => H2O + Uroporphyrinogen III | cytoplasm | 4.2.1.75 | - | -

Genes: 476272.21.peg.2554, 476272.21.peg.2408, 476272.21.peg.1781, 476272.21.peg.147, 476272.21.peg.3224, 476272.21.peg.3220, 476272.21.peg.3222